Propanoate metabolism in an organism or community that the file does not name
Subsystem of PST_pao1_temp_biomass_v3 (gregmedlock/psy_recon), a genome-scale metabolic model of an organism or community that the file does not name. It holds 4 reactions and 4 genes.
The model file names no subsystems; reactions are grouped by the subsystem or pathway that their identifiers have in BiGG, VMH, KEGG or MetaCyc, so a group may be only a fragment of its pathway.

1. (2S,3R)-3-hydroxybutane-1,2,3-tricarboxylate pyruvate-lyase (succinate-forming), EC 4.1.3.30
   Methylisocitrate <-> Pyruvate + Succinate  (cytosol)
   Genes: PSPTO_2287

2. (S)-2-Methyl-3-oxopropanoyl-CoA:pyruvate carboxyltransferase, EC 2.1.3.1
   Pyruvate + D-methylmalonyl-CoA <-> Oxaloacetate + Propionyl-CoA  (cytosol)
   Genes: PSPTO_5040

3. propanoyl-CoA:phosphate propanoyltransferase, EC 2.3.1.-, 2.3.1.222, 2.3.1.8
   Phosphate + Propionyl-CoA <-> CoA + Propionyl phosphate  (cytosol)
   Genes: PSPTO_1169

4. ATP:propanoate phosphotransferase, EC 2.7.2.1, 2.7.2.15
   ATP + Propionate <-> ADP + Propionyl phosphate  (cytosol)
   Genes: PSPTO_1669

Genes: PSPTO_2287, PSPTO_1169, PSPTO_5040, PSPTO_1669